# Metabolic pathways - Encephalitozoon intestinalis
KEGG pathway ein01100
Organism: Encephalitozoon intestinalis (Eukaryotes > Fungi > Fungi incertae sedis > Microsporidia)
The steps and any description are KEGG's general ones. This genome's genes are matched to them by orthology.
Only part of this genome's gene assignments is listed here.
Class: Pathway map

## Glycolysis (Embden-Meyerhof pathway), glucose => pyruvate (module M00001, complete in this genome)
1. alpha-D-Glucose <=> alpha-D-Glucose 6-phosphate. ATP + alpha-D-Glucose <=> ADP + alpha-D-Glucose 6-phosphate (R01786, EC 2.7.1.1). Catalysed by hexokinase: Eint_111430.
2. alpha-D-Glucose 6-phosphate <=> D-Fructose 6-phosphate (R13199, EC 5.3.1.9). Catalysed by glucose-6-phosphate isomerase: Eint_050670.
3. D-Fructose 6-phosphate <=> D-Fructose 1,6-bisphosphate. Reaction R00756 or R05805.
4. D-Fructose 1,6-bisphosphate <=> Glycerone phosphate + D-Glyceraldehyde 3-phosphate (R01068, EC 4.1.2.13). Catalysed by fructose-bisphosphate aldolase, class I: Eint_010110.
5. Glycerone phosphate <=> D-Glyceraldehyde 3-phosphate. D-Glyceraldehyde 3-phosphate <=> Glycerone phosphate (R01015, EC 5.3.1.1). Catalysed by triosephosphate isomerase (TIM): Eint_110100.
6. D-Glyceraldehyde 3-phosphate <=> 3-Phospho-D-glyceroyl phosphate. D-Glyceraldehyde 3-phosphate + Orthophosphate + NAD+ <=> 3-Phospho-D-glyceroyl phosphate + NADH + H+ (R01061, EC 1.2.1.12). Catalysed by glyceraldehyde 3-phosphate dehydrogenase (phosphorylating): Eint_070740.
7. 3-Phospho-D-glyceroyl phosphate <=> 3-Phospho-D-glycerate. ATP + 3-Phospho-D-glycerate <=> ADP + 3-Phospho-D-glyceroyl phosphate (R01512, EC 2.7.2.3). Catalysed by phosphoglycerate kinase: Eint_050300.
8. 3-Phospho-D-glycerate <=> 2-Phospho-D-glycerate. Reaction R01518.
9. 2-Phospho-D-glycerate <=> Phosphoenolpyruvate. 2-Phospho-D-glycerate <=> Phosphoenolpyruvate + H2O (R00658, EC 4.2.1.11). Catalysed by enolase 1/2/3: Eint_101650.
10. Phosphoenolpyruvate <=> Pyruvate. ATP + Pyruvate <=> ADP + Phosphoenolpyruvate (R00200, EC 2.7.1.40). Catalysed by pyruvate kinase: Eint_090600.

## Phosphatidylethanolamine (PE) biosynthesis, ethanolamine => PE (module M00092, complete in this genome)
1. Ethanolamine <=> Ethanolamine phosphate. ATP + Ethanolamine <=> ADP + Ethanolamine phosphate (R01468, EC 2.7.1.82). Catalysed by choline/ethanolamine kinase: Eint_030030.
2. Ethanolamine phosphate <=> CDP-ethanolamine. Reaction R02038.
3. CDP-ethanolamine <=> Phosphatidylethanolamine. CDP-ethanolamine + 1,2-Diacyl-sn-glycerol <=> CMP + Phosphatidylethanolamine (R02057, EC 2.7.8.1). Catalysed by ethanolaminephosphotransferase: Eint_110480.

## GDP-Man biosynthesis, Man => GDP-Man (module M01015, complete in this genome)
1. D-Mannose <=> D-Mannose 6-phosphate. ATP + D-Mannose <=> ADP + D-Mannose 6-phosphate (R01326, EC 2.7.1.1). Catalysed by hexokinase: Eint_111430.
2. D-Mannose 6-phosphate <=> D-Mannose 1-phosphate. Reaction R01818.
3. D-Mannose 1-phosphate <=> GDP-mannose. GTP + D-Mannose 1-phosphate <=> Diphosphate + GDP-mannose (R00885, EC 2.7.7.13). Catalysed by mannose-1-phosphate guanylyltransferase: Eint_110560.

## Inositol phosphate metabolism, PI=> PIP2 => Ins(1,4,5)P3 => Ins(1,3,4,5)P4 (module M00130, partly present)
1. 1-Phosphatidyl-D-myo-inositol <=> 1-Phosphatidyl-1D-myo-inositol 4-phosphate. ATP + 1-Phosphatidyl-D-myo-inositol <=> ADP + 1-Phosphatidyl-1D-myo-inositol 4-phosphate (R03361, EC 2.7.1.67). Catalysed by phosphatidylinositol 4-kinase A: Eint_110300.
2. 1-Phosphatidyl-1D-myo-inositol 4-phosphate <=> 1-Phosphatidyl-D-myo-inositol 4,5-bisphosphate. ATP + 1-Phosphatidyl-1D-myo-inositol 4-phosphate <=> ADP + 1-Phosphatidyl-D-myo-inositol 4,5-bisphosphate (R03469, EC 2.7.1.68). Catalysed by 1-phosphatidylinositol-4-phosphate 5-kinase: Eint_030240.
3. 1-Phosphatidyl-D-myo-inositol 4,5-bisphosphate <=> D-myo-Inositol 1,4,5-trisphosphate. Reaction R03435.
4. D-myo-Inositol 1,4,5-trisphosphate <=> 1D-myo-Inositol 1,3,4,5-tetrakisphosphate. Reaction R03433.

## Further reactions
D-Fructose 6-phosphate + D-Glyceraldehyde 3-phosphate <=> D-Erythrose 4-phosphate + D-Xylulose 5-phosphate (R01067, EC 2.2.1.1). Catalysed by transketolase: Eint_060020.
D-Erythrose 4-phosphate + Glycerone phosphate <=> Sedoheptulose 1,7-bisphosphate. Sedoheptulose 1,7-bisphosphate <=> Glycerone phosphate + D-Erythrose 4-phosphate (R01829, EC 4.1.2.13). Catalysed by fructose-bisphosphate aldolase, class I: Eint_010110.
Sedoheptulose 7-phosphate + D-Glyceraldehyde 3-phosphate <=> D-Ribose 5-phosphate + D-Xylulose 5-phosphate (R01641, EC 2.2.1.1). Catalysed by transketolase: Eint_060020.
Dolichyl phosphate D-mannose + [Protein]-L-serine <=> (Man)1 (Ser/Thr)1. Dolichyl phosphate D-mannose + [Protein]-L-serine <=> Dolichyl phosphate + G13027 (R07620, EC 2.4.1.109). Catalysed by dolichyl-phosphate-mannose-protein mannosyltransferase: Eint_060880.
beta-D-Glucose 6-phosphate <=> D-Glucono-1,5-lactone 6-phosphate. beta-D-Glucose 6-phosphate + NADP+ <=> D-Glucono-1,5-lactone 6-phosphate + NADPH + H+ (R02736, EC 1.1.1.363, 1.1.1.49). Catalysed by glucose-6-phosphate 1-dehydrogenase: Eint_081800.
beta-D-Glucose 6-phosphate <=> D-Glucono-1,5-lactone 6-phosphate. beta-D-Glucose 6-phosphate + NAD+ <=> D-Glucono-1,5-lactone 6-phosphate + NADH + H+ (R10907, EC 1.1.1.363). Catalysed by glucose-6-phosphate 1-dehydrogenase: Eint_081800.
alpha-D-Glucose 6-phosphate <=> beta-D-Glucose 6-phosphate (R02739, EC 5.3.1.9). Catalysed by glucose-6-phosphate isomerase: Eint_050670.
1-Phosphatidyl-D-myo-inositol <=> (GlcNAc)1 (Ino-P)1. UDP-N-acetyl-D-glucosamine + 1-Phosphatidyl-D-myo-inositol <=> UDP + G00143 (R05916, EC 2.4.1.198). Catalysed by phosphatidylinositol N-acetylglucosaminyltransferase subunit A: Eint_091510.
(GlcN)1 (Ino(acyl)-P)1 (Man)1 <=> (GlcN)1 (Ino(acyl)-P)1 (Man)2. G00146 + Dolichyl phosphate D-mannose <=> G13128 + Dolichyl phosphate (R12350, EC 2.4.1.-). Catalysed by GPI mannosyltransferase 2: Eint_091110.
Acetate <=> Acetyl-CoA. ATP + Acetate + CoA <=> AMP + Diphosphate + Acetyl-CoA (R00235, EC 6.2.1.1). Catalysed by acetyl-CoA synthetase: Eint_050290.
D-Fructose 6-phosphate <=> D-Glucosamine 6-phosphate. L-Glutamine + D-Fructose 6-phosphate <=> L-Glutamate + D-Glucosamine 6-phosphate (R00768, EC 2.6.1.16). Catalysed by glutamine---fructose-6-phosphate transaminase (isomerizing): Eint_071240.
Palmitoyl-CoA <=> 3-Dehydrosphinganine. Palmitoyl-CoA + L-Serine <=> 3-Dehydrosphinganine + CoA + CO2 (R01281, EC 2.3.1.50). Catalysed by serine palmitoyltransferase: Eint_020800, Eint_050750.
AMP <=> ADP. ATP + AMP <=> 2 ADP (R00127, EC 2.7.4.3). Catalysed by adenylate kinase: Eint_060570.
GMP <=> GDP. ATP + GMP <=> ADP + GDP (R00332, EC 2.7.4.8). Catalysed by guanylate kinase: Eint_011150.
1,2-Diacyl-sn-glycerol <=> Triacylglycerol. Triacylglycerol + CoA <=> 1,2-Diacyl-sn-glycerol + Acyl-CoA (R02251, EC 2.3.1.20). Catalysed by diacylglycerol O-acyltransferase 1: Eint_100250.
Geranyl diphosphate <=> Dimethylallyl diphosphate + Isopentenyl diphosphate. Dimethylallyl diphosphate + Isopentenyl diphosphate <=> Diphosphate + Geranyl diphosphate (R01658, EC 2.5.1.1). Catalysed by farnesyl diphosphate synthase: Eint_111710.
trans,trans-Farnesyl diphosphate <=> Geranyl diphosphate + Isopentenyl diphosphate. Geranyl diphosphate + Isopentenyl diphosphate <=> Diphosphate + trans,trans-Farnesyl diphosphate (R02003, EC 2.5.1.10). Catalysed by farnesyl diphosphate synthase: Eint_111710.
Choline <=> Choline phosphate. ATP + Choline <=> ADP + Choline phosphate (R01021, EC 2.7.1.32). Catalysed by choline/ethanolamine kinase: Eint_030030.
Phosphatidate <=> CDP-diacylglycerol. CTP + Phosphatidate <=> Diphosphate + CDP-diacylglycerol (R01799, EC 2.7.7.41). Catalysed by phosphatidate cytidylyltransferase: Eint_051310.
Hexadecanoic acid <=> Palmitoyl-CoA. ATP + Hexadecanoic acid + CoA <=> AMP + Palmitoyl-CoA + Diphosphate (R01280, EC 6.2.1.3). Catalysed by long-chain-fatty-acid---CoA ligase: Eint_100850.
Palmitoyl-CoA + Retinol <=> CoA + Retinyl palmitate (R02367, EC 2.3.1.76). Catalysed by diacylglycerol O-acyltransferase 1: Eint_100250.
Links Retinol and Retinyl ester. Acyl-CoA + Retinol <=> CoA + Retinyl ester (R02366, EC 2.3.1.76). Catalysed by diacylglycerol O-acyltransferase 1: Eint_100250.
11-cis-Retinol <=> 11-cis-Retinyl palmitate. Palmitoyl-CoA + 11-cis-Retinol <=> CoA + 11-cis-Retinyl palmitate (R08381, EC 2.3.1.76). Catalysed by diacylglycerol O-acyltransferase 1: Eint_100250.
Acetate <=> Acetyl adenylate. ATP + Acetate <=> Diphosphate + Acetyl adenylate (R00316, EC 6.2.1.1). Catalysed by acetyl-CoA synthetase: Eint_050290.
Acetyl adenylate <=> Acetyl-CoA. Acetyl adenylate + CoA <=> AMP + Acetyl-CoA (R00236, EC 6.2.1.1). Catalysed by acetyl-CoA synthetase: Eint_050290.
Pyruvate <=> Acetyl-CoA. Pyruvate + CoA + NAD+ <=> Acetyl-CoA + CO2 + NADH + H+ (R00209, EC 1.2.1.104). Catalysed by pyruvate dehydrogenase E1 component subunit alpha: Eint_091020; pyruvate dehydrogenase E1 component subunit beta: Eint_041140.
Phosphoenolpyruvate <=> Pyruvate. Nucleoside triphosphate + Pyruvate <=> NDP + Phosphoenolpyruvate (R02320, EC 2.7.1.40). Catalysed by pyruvate kinase: Eint_090600.
Phosphatidylcholine <=> Phosphatidate. Phosphatidylcholine + H2O <=> Phosphatidate + Choline (R01310, EC 3.1.4.4). Catalysed by phospholipase D1/2: Eint_111060.
GDP <=> GTP. GTP + Pyruvate <=> GDP + Phosphoenolpyruvate (R00430, EC 2.7.1.40). Catalysed by pyruvate kinase: Eint_090600.
dATP <=> dADP. dATP + Pyruvate <=> dADP + Phosphoenolpyruvate (R01138, EC 2.7.1.40). Catalysed by pyruvate kinase: Eint_090600.
dADP <=> dAMP. ATP + dAMP <=> ADP + dADP (R01547, EC 2.7.4.3). Catalysed by adenylate kinase: Eint_060570.
D-Fructose <=> D-Fructose 6-phosphate. ATP + D-Fructose <=> ADP + D-Fructose 6-phosphate (R00760, EC 2.7.1.1). Catalysed by hexokinase: Eint_111430.
D-Fructose 1-phosphate <=> Glycerone phosphate. D-Fructose 1-phosphate <=> Glycerone phosphate + D-Glyceraldehyde (R02568, EC 4.1.2.13). Catalysed by fructose-bisphosphate aldolase, class I: Eint_010110.
beta-D-Glucose <=> beta-D-Glucose 6-phosphate. ATP + beta-D-Glucose <=> ADP + beta-D-Glucose 6-phosphate (R01600, EC 2.7.1.1). Catalysed by hexokinase: Eint_111430.
CDP <=> CMP. ATP + CMP <=> ADP + CDP (R00512, EC 2.7.4.25). Catalysed by CMP/dCMP kinase: Eint_031160.
Thiamin diphosphate <=> Thiamin triphosphate. Thiamin diphosphate + ADP <=> Thiamin triphosphate + AMP (R11319, EC 2.7.4.3). Catalysed by adenylate kinase: Eint_060570.
myo-Inositol + CDP-diacylglycerol <=> 1-Phosphatidyl-D-myo-inositol. CDP-diacylglycerol + myo-Inositol <=> CMP + 1-Phosphatidyl-D-myo-inositol (R01802, EC 2.7.8.11). Catalysed by CDP-diacylglycerol--inositol 3-phosphatidyltransferase: Eint_010910.
alpha,alpha-Trehalose <=> D-Glucose. alpha,alpha-Trehalose + H2O <=> 2 D-Glucose (R00010, EC 3.2.1.28). Catalysed by alpha,alpha-trehalase: Eint_021330.
dGDP <=> dGTP. dGTP + Pyruvate <=> dGDP + Phosphoenolpyruvate (R01858, EC 2.7.1.40). Catalysed by pyruvate kinase: Eint_090600.
dGDP <=> dGMP. ATP + dGMP <=> ADP + dGDP (R02090, EC 2.7.4.8). Catalysed by guanylate kinase: Eint_011150.
dCDP <=> dCMP. ATP + dCMP <=> ADP + dCDP (R01665, EC 2.7.4.25). Catalysed by CMP/dCMP kinase: Eint_031160.
Thymidine <=> dTMP. ATP + Thymidine <=> ADP + dTMP (R01567, EC 2.7.1.21). Catalysed by thymidine kinase: Eint_010630.
Propanoate <=> Propanoyl-CoA. ATP + Propanoate + CoA <=> AMP + Diphosphate + Propanoyl-CoA (R00925, EC 6.2.1.1). Catalysed by acetyl-CoA synthetase: Eint_050290.
1-Alkyl-2-acylglycerol <=> 1-Alkyl-2-acylglycerophosphoethanolamine. CDP-ethanolamine + 1-Alkyl-2-acylglycerol <=> CMP + 1-Alkyl-2-acylglycerophosphoethanolamine (R06364, EC 2.7.8.1). Catalysed by ethanolaminephosphotransferase: Eint_110480.
Phosphatidylethanolamine <=> Phosphatidate. Phosphatidylethanolamine + H2O <=> Ethanolamine + Phosphatidate (R02051, EC 3.1.4.4). Catalysed by phospholipase D1/2: Eint_111060.
D-Glucose 6-phosphate <=> D-Glucose. ATP + D-Glucose <=> ADP + D-Glucose 6-phosphate (R00299, EC 2.7.1.1). Catalysed by hexokinase: Eint_111430.
D-Glucose 6-phosphate <=> D-Fructose 6-phosphate (R00771, EC 5.3.1.9). Catalysed by glucose-6-phosphate isomerase: Eint_050670.
P1,P3-Bis(5'-adenosyl) triphosphate <=> ADP. P1,P3-Bis(5'-adenosyl) triphosphate + H2O <=> ADP + AMP (R00187, EC 3.6.1.29). Catalysed by bis(5'-adenosyl)-triphosphatase: Eint_100420.
D-Glucosamine <=> D-Glucosamine 6-phosphate. ATP + D-Glucosamine <=> ADP + D-Glucosamine 6-phosphate (R01961, EC 2.7.1.1). Catalysed by hexokinase: Eint_111430.
Deoxyuridine <=> dUMP. ATP + Deoxyuridine <=> ADP + dUMP (R02099, EC 2.7.1.21). Catalysed by thymidine kinase: Eint_010630.
beta-D-Fructose 6-phosphate <=> alpha-D-Glucose 6-phosphate. alpha-D-Glucose 6-phosphate <=> beta-D-Fructose 6-phosphate (R02740, EC 5.3.1.9). Catalysed by glucose-6-phosphate isomerase: Eint_050670.
Glutaminyl-tRNA <=> L-Glutamine. ATP + L-Glutamine + tRNA(Gln) <=> AMP + Diphosphate + Glutaminyl-tRNA (R03652, EC 6.1.1.18). Catalysed by glutaminyl-tRNA synthetase: Eint_101410.
CMP-2-aminoethylphosphonate <=> Diacylglyceryl-2-aminoethylphosphonate. CMP-2-aminoethylphosphonate + 1,2-Diacyl-sn-glycerol <=> CMP + Diacylglyceryl-2-aminoethylphosphonate (R04920, EC 2.7.8.1). Catalysed by ethanolaminephosphotransferase: Eint_110480.
O-1-Alk-1-enyl-2-acyl-sn-glycero-3-phosphoethanolamine <=> 1-Alkenyl-2-acylglycerol. O-1-Alk-1-enyl-2-acyl-sn-glycero-3-phosphoethanolamine + CMP <=> 1-Alkenyl-2-acylglycerol + CDP-ethanolamine (R07384, EC 2.7.8.1). Catalysed by ethanolaminephosphotransferase: Eint_110480.
O-1-Alk-1-enyl-2-acyl-sn-glycero-3-phosphoethanolamine <=> 2-Acyl-1-(1-alkenyl)-sn-glycero-3-phosphate. O-1-Alk-1-enyl-2-acyl-sn-glycero-3-phosphoethanolamine + H2O <=> 2-Acyl-1-(1-alkenyl)-sn-glycero-3-phosphate + Ethanolamine (R07385, EC 3.1.4.4). Catalysed by phospholipase D1/2: Eint_111060.
Very-long-chain (3R)-3-hydroxyacyl-CoA <=> Very-long-chain trans-2,3-dehydroacyl-CoA. Very-long-chain (3R)-3-hydroxyacyl-CoA <=> Very-long-chain trans-2,3-dehydroacyl-CoA + H2O (R10827, EC 4.2.1.134). Catalysed by very-long-chain (3R)-3-hydroxyacyl-CoA dehydratase: Eint_051490.

## Other genes on the map
Eint_100980: vacuolar ATP synthase subunit B [K02147]
Eint_100060: vacuolar ATP synthase subunit D [K02149]
Eint_030200: vacuolar ATP synthase subunit F [K02151]
Eint_091820: V-type ATP synthase [K02154]
Eint_060090: putative vacuolar ATP synthase proteolipid subunit Ppa1 [K03661]
Eint_091050: glycosylphosphatidylinositol transamidase subunit Gpi8 [K05290]

## Modules complete in this genome
beta-Oxidation, acyl-CoA synthesis (M00086)
Glycolysis, core module involving three-carbon compounds (M00002)
Glycolysis (Embden-Meyerhof pathway), glucose => pyruvate (M00001)
UDP-Glc biosynthesis, Glc => UDP-Glc (M00549)
Phosphatidylethanolamine (PE) biosynthesis, ethanolamine => PE (M00092)
GDP-Man biosynthesis, Man => GDP-Man (M01015)

## Related pathways
Glycolysis / Gluconeogenesis; Citrate cycle (TCA cycle); Pentose phosphate pathway; Pentose and glucuronate interconversions; Fructose and mannose metabolism; Galactose metabolism; Fatty acid biosynthesis; Fatty acid degradation; Oxidative phosphorylation; Purine metabolism; Pyrimidine metabolism; Glycine, serine and threonine metabolism; Valine, leucine and isoleucine degradation; Tyrosine metabolism; Phosphonate and phosphinate metabolism; Selenocompound metabolism; Cyanoamino acid metabolism; Glutathione metabolism; Starch and sucrose metabolism; N-Glycan biosynthesis; Other types of O-glycan biosynthesis; Mannose type O-glycan biosynthesis; Amino sugar and nucleotide sugar metabolism; Glycerolipid metabolism; Inositol phosphate metabolism; Glycosylphosphatidylinositol (GPI)-anchor biosynthesis; Glycerophospholipid metabolism; Ether lipid metabolism; alpha-Linolenic acid metabolism; Sphingolipid metabolism; Pyruvate metabolism; Glyoxylate and dicarboxylate metabolism; Propanoate metabolism; One carbon pool by folate; Methane metabolism; Thiamine metabolism; Lipoic acid metabolism; Folate biosynthesis; Porphyrin metabolism; Terpenoid backbone biosynthesis; Biosynthesis of unsaturated fatty acids
